Carbohydrate metabolism: Glycolysis / Gluconeogenesis in an organism or community that the file does not name
Subsystem of iRJ1321_auto (svooss/iSO1949_N_oceanica-GEM), a genome-scale metabolic model of an organism or community that the file does not name. It holds 53 reactions and 66 genes.

- NAD+ + 3-methoxy-4-hydroxyphenylglycol <-> H+ + Reduced nicotinamide adenine dinucleotide + 3-Methoxy-4-hydroxyphenylglycolaldehyde in the cytoplasm. alcohol dehydrogenase (EC 1.1.1.1), encoded by Naga_100061g29 or Naga_103117g1 or Naga_102909g1 or Naga_102381g1 or Naga_102303g1 or Naga_101811g1 or Naga_100049g35 or Naga_100002g151.
- H+ + Reduced nicotinamide adenine dinucleotide + Pyruvate <-> NAD+ + L-Lactate in the cytoplasm. L-lactate dehydrogenase (EC 1.1.1.27), encoded by Naga_100035g6.
- H+ + Reduced nicotinamide adenine dinucleotide + 3-methylbutanal <-> NAD+ + 3-methylbutanol in the cytoplasm. alcohol dehydrogenase (EC 1.1.1.1), encoded by Naga_100061g29 or Naga_103117g1 or Naga_102909g1 or Naga_102381g1 or Naga_102303g1 or Naga_101811g1 or Naga_100049g35 or Naga_100002g151.
- H+ + Reduced nicotinamide adenine dinucleotide + 1,3-Bisphospho-D-glycerate -> NAD+ + Orthophosphate + D-Glyceraldehyde 3-phosphate in the cytoplasm. glyceraldehyde-3-phosphate dehydrogenase (phosphorylating) (EC 1.2.1.12), encoded by Naga_100001g58 or Naga_100001g84 or Naga_100257g1 or Naga_100081g16.
- Dihydroxyacetone phosphate <-> D-Glyceraldehyde 3-phosphate in the cytoplasm. triose-phosphate isomerase (EC 5.3.1.1), encoded by Naga_100011g1 or Naga_103287g1 or Naga_100001g84 or Naga_100257g1.
- Dihydroxyacetone phosphate + D-Glyceraldehyde 3-phosphate <-> beta-D-Fructose 1,6-bisphosphate in the cytoplasm. fructose-bisphosphate aldolase (EC 4.1.2.13), encoded by Naga_100049g16 or Naga_100154g7 or Naga_100119g3.
- H2O + beta-D-Fructose 1,6-bisphosphate -> Orthophosphate + D-Fructose 6-phosphate in the cytoplasm. fructose-bisphosphatase (EC 3.1.3.11), encoded by Naga_100005g122 or Naga_100159g16 or Naga_100011g32 or Naga_101891g1 or Naga_100030g36 or Naga_102887g1 or Naga_100005g28.
- alpha-d-glucose 6-phosphate <-> D-Fructose 6-phosphate in the cytoplasm. glucose-6-phosphate isomerase (EC 5.3.1.9), encoded by Naga_100305g6 or Naga_100003g157.
- Adenosine 5-triphosphate + D-Fructose 6-phosphate -> H+ + Adenosine 5-diphosphate + beta-D-Fructose 1,6-bisphosphate in the cytoplasm. 6-phosphofructokinase (cytosol) (EC 2.7.1.11), encoded by Naga_100268g2 or Naga_100138g9.
- Adenosine 5-triphosphate + D-Glycerate 3-phosphate <-> Adenosine 5-diphosphate + 1,3-Bisphospho-D-glycerate in the cytoplasm. phosphoglycerate kinase (EC 2.7.2.3), encoded by Naga_100064g4 or Naga_100014g18 or Naga_100410g3.
- H+ + Adenosine 5-diphosphate + Phosphoenolpyruvate -> Adenosine 5-triphosphate + Pyruvate in the cytoplasm. pyruvate kinase, cytoplasmic (EC 2.7.1.40), encoded by Naga_100072g23 or Naga_100197g3 or Naga_100035g36 or Naga_100200g7 or Naga_100321g3.
- Adenosine 5-triphosphate + beta-D-Glucose -> H+ + Adenosine 5-diphosphate + alpha-d-glucose 6-phosphate in the cytoplasm. glucokinase (EC 2.7.1.2), encoded by Naga_100170g2 or Naga_100165g9 or Naga_101270g1 or Naga_100119g19.
- alpha-d-glucose 6-phosphate <-> D-Glucose 1-phosphate in the cytoplasm. phosphoglucomutase (alpha-d-glucose-1,6-bisphosphate-dependent) (EC 5.4.2.2), encoded by Naga_100065g10 or Naga_100135g4 or Naga_100150g10.
- H2O + D-Glucose 1-phosphate -> Orthophosphate + beta-D-Glucose in the cytoplasm. D-Glucose-1-phosphate phosphohydrolase (EC 3.1.3.10), no gene assigned.
- H+ + Pyruvate -> CO2 + Acetaldehyde in the cytoplasm. Pyruvate decarboxylase (EC 4.1.1.1), encoded by Naga_100009g44.
- H+ + Reduced nicotinamide adenine dinucleotide + Acetaldehyde -> NAD+ + Ethanol in the cytoplasm. alcohol dehydrogenase (EC 1.1.1.1), encoded by Naga_100002g151 or Naga_100049g35 or Naga_101811g1 or Naga_102303g1 or Naga_102381g1 or Naga_102909g1 or Naga_103117g1 or Naga_100061g29 or Naga_100017g10.
- H+ + Reduced nicotinamide adenine dinucleotide phosphate + Acetaldehyde -> NADP+ + Ethanol in the cytoplasm. alcohol dehydrogenase (nadp+) (EC 1.1.1.2), encoded by Naga_100017g10.
- H2O + NAD+ + Acetaldehyde -> 2 H+ + Reduced nicotinamide adenine dinucleotide + Acetate in the cytoplasm. aldehyde dehydrogenase (nad+) (EC 1.2.1.3), encoded by Naga_100048g7 or Naga_102301g1 or Naga_100963g2 or Naga_100154g13 or Naga_101241g2.
- H2O + NADP+ + Acetaldehyde -> 2 H+ + Reduced nicotinamide adenine dinucleotide phosphate + Acetate in the cytoplasm. aldehyde dehydrogenase (nadp+) (EC 1.2.1.4), encoded by Naga_101241g2 or Naga_100154g13.
- Dihydroxyacetone phosphate <-> D-Glyceraldehyde 3-phosphate in the chloroplast. triose-phosphate isomerase (EC 5.3.1.1), encoded by Naga_100011g1 or Naga_103287g1 or Naga_100001g84 or Naga_100257g1.
- D-Glyceraldehyde 3-phosphate + Dihydroxyacetone phosphate <-> beta-D-Fructose 1,6-bisphosphate in the chloroplast. fructose-bisphosphate aldolase (EC 4.1.2.13), encoded by Naga_100049g16 or Naga_100154g7 or Naga_100119g3.
- H2O + NADP+ + D-Glyceraldehyde 3-phosphate -> 2 H+ + Reduced nicotinamide adenine dinucleotide phosphate + D-Glycerate 3-phosphate in the chloroplast. glyceraldehyde-3-phosphate dehydrogenase (nadp+) (EC 1.2.1.9), encoded by Naga_100081g16 or Naga_100042g43.
- D-Glycerate 3-phosphate <-> 2-Phospho-D-glycerate in the chloroplast. phoglycerate mutase [transferred to 5.4.2.11 and 5.4.2.12], encoded by Naga_102489g1 or Naga_100011g26 or Naga_101136g1 or Naga_100050g24 or Naga_100383g1 or Naga_100025g22 or Naga_100069g1.
- H+ + 2-Phospho-D-glycerate <-> H2O + Phosphoenolpyruvate in the chloroplast. phosphopyruvate hydratase (EC 4.2.1.11), encoded by Naga_100081g17 or Naga_100009g67 or Naga_100022g39.
- H+ + Adenosine 5-diphosphate + Phosphoenolpyruvate -> Adenosine 5-triphosphate + Pyruvate in the chloroplast. pyruvate kinase, chloroplast (EC 2.7.1.40), encoded by Naga_100072g23 or Naga_100197g3 or Naga_100035g36 or Naga_100200g7 or Naga_100321g3.
- Adenosine 5-triphosphate + D-Glycerate 3-phosphate <-> Adenosine 5-diphosphate + 1,3-Bisphospho-D-glycerate in the chloroplast. phosphoglycerate kinase (EC 2.7.2.3), encoded by Naga_100064g4 or Naga_100014g18 or Naga_100410g3.
- H+ + Reduced nicotinamide adenine dinucleotide + 1,3-Bisphospho-D-glycerate -> Orthophosphate + NAD+ + D-Glyceraldehyde 3-phosphate in the chloroplast. glyceraldehyde-3-phosphate dehydrogenase (phosphorylating) (EC 1.2.1.12), encoded by Naga_100001g58 or Naga_100001g84 or Naga_100257g1 or Naga_100081g16.
- Adenosine 5-triphosphate + beta-D-Glucose -> H+ + Adenosine 5-diphosphate + alpha-d-glucose 6-phosphate in the chloroplast. glucokinase (EC 2.7.1.2), encoded by Naga_100170g2 or Naga_100165g9 or Naga_101270g1 or Naga_100119g19.
- alpha-d-glucose 6-phosphate <-> D-Fructose 6-phosphate in the chloroplast. glucose-6-phosphate isomerase (EC 5.3.1.9), encoded by Naga_100305g6 or Naga_100003g157.
- alpha-d-glucose 6-phosphate <-> D-Glucose 1-phosphate in the chloroplast. phosphoglucomutase (alpha-d-glucose-1,6-bisphosphate-dependent) (EC 5.4.2.2), encoded by Naga_100065g10 or Naga_100135g4 or Naga_100150g10.
- H+ + Phosphoenolpyruvate + Uridine 5-diphosphate -> Pyruvate + Uridine 5-triphosphate in the chloroplast. atp:pyruvate 2-o-phosphotransferase (EC 2.7.1.40), encoded by Naga_100072g23 or Naga_100197g3 or Naga_100035g36 or Naga_100200g7 or Naga_100321g3.
- H+ + Phosphoenolpyruvate + Guanosine 5-diphosphate -> Pyruvate + Guanosine 5-triphosphate in the chloroplast. atp:pyruvate 2-o-phosphotransferase (EC 2.7.1.40), encoded by Naga_100072g23 or Naga_100197g3 or Naga_100035g36 or Naga_100200g7 or Naga_100321g3.
- H+ + Phosphoenolpyruvate + Cytidine 5-diphosphate -> Pyruvate + Cytidine 5-triphosphate in the chloroplast. atp:pyruvate 2-o-phosphotransferase (EC 2.7.1.40), encoded by Naga_100072g23 or Naga_100197g3 or Naga_100035g36 or Naga_100200g7 or Naga_100321g3.
- Dihydroxyacetone phosphate <-> D-Glyceraldehyde 3-phosphate in the mitochondrion. triose-phosphate isomerase (EC 5.3.1.1), encoded by Naga_100011g1 or Naga_103287g1 or Naga_100001g84 or Naga_100257g1.
- D-Glycerate 3-phosphate <-> 2-Phospho-D-glycerate in the cytoplasm. phoglycerate mutase [transferred to 5.4.2.11 and 5.4.2.12], encoded by Naga_102489g1 or Naga_100011g26 or Naga_101136g1 or Naga_100050g24 or Naga_100383g1 or Naga_100025g22 or Naga_100069g1.
- H+ + 2-Phospho-D-glycerate <-> H2O + Phosphoenolpyruvate in the cytoplasm. phosphopyruvate hydratase (EC 4.2.1.11), encoded by Naga_100081g17 or Naga_100009g67 or Naga_100022g39.
- H+ + Phosphoenolpyruvate + Uridine 5-diphosphate -> Pyruvate + Uridine 5-triphosphate in the cytoplasm. atp:pyruvate 2-o-phosphotransferase (EC 2.7.1.40), encoded by Naga_100072g23 or Naga_100197g3 or Naga_100035g36 or Naga_100200g7 or Naga_100321g3.
- H+ + Phosphoenolpyruvate + Guanosine 5-diphosphate -> Pyruvate + Guanosine 5-triphosphate in the cytoplasm. atp:pyruvate 2-o-phosphotransferase (EC 2.7.1.40), encoded by Naga_100072g23 or Naga_100197g3 or Naga_100035g36 or Naga_100200g7 or Naga_100321g3.
- H+ + Phosphoenolpyruvate + Cytidine 5-diphosphate -> Pyruvate + Cytidine 5-triphosphate in the cytoplasm. atp:pyruvate 2-o-phosphotransferase (EC 2.7.1.40), encoded by Naga_100072g23 or Naga_100197g3 or Naga_100035g36 or Naga_100200g7 or Naga_100321g3.
- D-Glycerate 3-phosphate <-> 2-Phospho-D-glycerate in the mitochondrion. phoglycerate mutase [transferred to 5.4.2.11 and 5.4.2.12], encoded by Naga_102489g1 or Naga_100011g26 or Naga_101136g1 or Naga_100050g24 or Naga_100383g1 or Naga_100025g22 or Naga_100069g1.
- H+ + 2-Phospho-D-glycerate <-> H2O + Phosphoenolpyruvate in the mitochondrion. phosphopyruvate hydratase (EC 4.2.1.11), encoded by Naga_100081g17 or Naga_100009g67 or Naga_100022g39.
- Adenosine 5-diphosphate + H+ + Phosphoenolpyruvate -> Pyruvate + Adenosine 5-triphosphate in the mitochondrion. pyruvate kinase, mitochondrial (EC 2.7.1.40), encoded by Naga_100072g23 or Naga_100197g3 or Naga_100035g36 or Naga_100200g7 or Naga_100321g3.
- Adenosine 5-triphosphate + D-Glycerate 3-phosphate <-> Adenosine 5-diphosphate + 1,3-Bisphospho-D-glycerate in the mitochondrion. phosphoglycerate kinase (EC 2.7.2.3), encoded by Naga_100064g4 or Naga_100014g18 or Naga_100410g3.
- H+ + Reduced nicotinamide adenine dinucleotide + 1,3-Bisphospho-D-glycerate -> Orthophosphate + NAD+ + D-Glyceraldehyde 3-phosphate in the mitochondrion. glyceraldehyde-3-phosphate dehydrogenase (phosphorylating) (EC 1.2.1.12), encoded by Naga_100001g58 or Naga_100001g84 or Naga_100257g1 or Naga_100081g16.
- Oxaloacetate + Adenosine 5-triphosphate -> Adenosine 5-diphosphate + CO2 + Phosphoenolpyruvate in the mitochondrion. phosphoenolpyruvate carboxykinase (atp) (EC 4.1.1.49), encoded by Naga_100056g12.
- H+ + Phosphoenolpyruvate + Uridine 5-diphosphate -> Pyruvate + Uridine 5-triphosphate in the mitochondrion. atp:pyruvate 2-o-phosphotransferase (EC 2.7.1.40), encoded by Naga_100072g23 or Naga_100197g3 or Naga_100035g36 or Naga_100200g7 or Naga_100321g3.
- H+ + Phosphoenolpyruvate + Guanosine 5-diphosphate -> Pyruvate + Guanosine 5-triphosphate in the mitochondrion. atp:pyruvate 2-o-phosphotransferase (EC 2.7.1.40), encoded by Naga_100072g23 or Naga_100197g3 or Naga_100035g36 or Naga_100200g7 or Naga_100321g3.
- H+ + Phosphoenolpyruvate + Cytidine 5-diphosphate -> Pyruvate + Cytidine 5-triphosphate in the mitochondrion. atp:pyruvate 2-o-phosphotransferase (EC 2.7.1.40), encoded by Naga_100072g23 or Naga_100197g3 or Naga_100035g36 or Naga_100200g7 or Naga_100321g3.
- H+ + Reduced nicotinamide adenine dinucleotide + Acetaldehyde -> NAD+ + Ethanol in the chloroplast. alcohol dehydrogenase (EC 1.1.1.1), encoded by Naga_100002g151 or Naga_100049g35 or Naga_101811g1 or Naga_102303g1 or Naga_102381g1 or Naga_102909g1 or Naga_103117g1 or Naga_100061g29 or Naga_100017g10.
- H2O + NAD+ + Acetaldehyde -> 2 H+ + Reduced nicotinamide adenine dinucleotide + Acetate in the mitochondrion. aldehyde dehydrogenase (nad+) (EC 1.2.1.3), encoded by Naga_100048g7 or Naga_102301g1 or Naga_100963g2 or Naga_100154g13 or Naga_101241g2.
- H+ + Reduced nicotinamide adenine dinucleotide + Acetaldehyde -> NAD+ + Ethanol in the mitochondrion. alcohol dehydrogenase (EC 1.1.1.1), encoded by Naga_100002g151 or Naga_100049g35 or Naga_101811g1 or Naga_102303g1 or Naga_102381g1 or Naga_102909g1 or Naga_103117g1 or Naga_100061g29 or Naga_100017g10.
- H2O + NADP+ + Acetaldehyde -> 2 H+ + Reduced nicotinamide adenine dinucleotide phosphate + Acetate in the mitochondrion. aldehyde dehydrogenase (nadp+) (EC 1.2.1.4), encoded by Naga_101241g2 or Naga_100154g13.
- NAD+ + Dihydrolipoamide-E -> H+ + Reduced nicotinamide adenine dinucleotide + Lipoamide-E in the mitochondrion. dihydrolipoyl dehydrogenase (EC 1.8.1.4), encoded by Naga_100050g7 or Naga_100001g181 or Naga_100039g1.